One subsystem of BiGGr 562_54940, a genome-scale metabolic model of Escherichia coli (genome 562.54940): 14 reactions and 10 genes.
The model file names no subsystems; reactions are grouped by the subsystem or pathway that their identifiers have in BiGG, VMH, KEGG or MetaCyc, so a group may be only a fragment of its pathway.

1. homoserine O-succinyltransferase, EC 2.3.1.46
   L-homoserine + succinyl-CoA(5-) -> coenzyme A(4-) + O-succinyl-L-homoserinate(1-)  (cytosol)
   Genes: FKEICJCK_03990

2. L-amino acid N-acyltransferase
   acetyl-CoA(4-) + L-methionine <-> N-acetyl-L-methionine(1-) + coenzyme A(4-) + hydron  (cytosol)
   Genes: FKEICJCK_01427

3. O-succinylhomoserine lyase (L-cysteine), EC 2.5.1.48
   L-cysteine zwitterion + O-succinyl-L-homoserinate(1-) -> L-cystathionine + hydron + succinate(2-)  (cytosol)
   Genes: FKEICJCK_03916

4. cystathionine b-lyase, EC 4.4.1.8
   L-cystathionine + H2O -> L-homocysteine zwitterion + ammonium + pyruvate  (cytosol)
   Genes: FKEICJCK_02985 or FKEICJCK_01601

5. homocysteine S-methyltransferase, EC 2.1.1, 2.1.1.10
   (S)-S-adenosyl-L-methionine + L-homocysteine zwitterion -> S-adenosyl-L-homocysteine zwitterion + hydron + L-methionine  (cytosol)
   Genes: FKEICJCK_00260

6. S-adenosylhomocysteine nucleosidase, EC 3.2.2.9
   S-adenosyl-L-homocysteine zwitterion + H2O -> adenine + S-(5-deoxy-D-ribos-5-yl)-L-homocysteine  (cytosol)
   Genes: FKEICJCK_00152

7. S-ribosylhomocysteine cleavage enzyme, EC 4.4.1.21
   S-(5-deoxy-D-ribos-5-yl)-L-homocysteine -> (S)-4,5-dihydroxypentane-2,3-dione + L-homocysteine zwitterion  (cytosol)
   Genes: FKEICJCK_02666

8. autoinducer-2 kinase
   ATP(4-) + (S)-4,5-dihydroxypentane-2,3-dione -> ADP(3-) + (2S)-2-hydroxy-3,4-diketopentyl phosphate(2-) + hydron  (cytosol)
   Genes: FKEICJCK_01489

9. 4,5-dihydroxy-2,3-pentanedione cyclization (spontaneous)
   (S)-4,5-dihydroxypentane-2,3-dione -> (2R,4S)-2-methyl-2,4-dihydroxydihydrofuran-3-one  (cytosol)
   Genes: none (spontaneous)

10. (2R,4S)-2-methyl-2,3,3,4-tetrahydroxytetrahydrofuran synthesis (spontaneous)
   H2O + (2R,4S)-2-methyl-2,4-dihydroxydihydrofuran-3-one -> (2R,4S)-2-methyltetrahydrofuran-2,3,3,4-tetrol  (cytosol)
   Genes: none (spontaneous)

11. Homocysteine Methyltransferase, EC 2.1.1.10
   L-homocysteine zwitterion + S-methyl-L-methionine -> hydron + 2 L-methionine  (cytosol)
   Genes: FKEICJCK_00260

12. methionine adenosyltransferase, EC 2.5.1.6
   ATP(4-) + H2O + L-methionine -> (S)-S-adenosyl-L-methionine + phosphate + diphosphate(3-)  (cytosol)
   Genes: FKEICJCK_02920

13. methionine oxidation (spontaneous)
   hydrogen peroxide + L-methionine -> H2O + L-methionine (S)-S-oxide  (cytosol)
   Genes: none (spontaneous)

14. methionine oxidation 2 (spontaneous)
   hydrogen peroxide + L-methionine -> H2O + L-methionine (R)-S-oxide  (cytosol)
   Genes: none (spontaneous)

Subsystem: Methionine Metabolism